"Biomass" in an organism or community that the file does not name
Subsystem of iPfu, Genome-scale metabolic model of Pyrococcus furiosus Strain DSM 3638 (zhanglab/GEM-iPfu), a genome-scale metabolic model of an organism or community that the file does not name. It holds 8 reactions.

reaction | equation | compartment | EC | gene rule | PMID
carb_met: Carbohydrate | 1.56 Starch (n=4) <=> Carbohydrate | cytosol | - | - | -
Biomass_Pfu: Biomass | 0.01 Carbohydrate + 0.04 DNA + 0.05 Lipids + 0.00112 Polyamine + 0.63 Protein + 0.24 RNA + 0.01379 Trace elements <=> Biomass | cytosol | - | - | -
dna_met: DNA dry weight | 4.1078 H2O + 4.1078 ATP + 0.60796 dATP + 0.419 dGTP + 0.419 dCTP + 0.60796 dTTP <=> 4.1078 ADP + 4.1078 Phosphate + 2.05391 Diphosphate + DNA | cytosol | - | - | 11210495
lps_core_met: Core lipids | 0.1933 2,3-di-O-phytanyl-sn-glycerol-1-phospho-3’-sn-glycerol + 0.1742 2,3-O-phytanyl-sn-glycero-1-phospho-myo-inositol + 0.5287 Glycerol-dialklyl-glycerol-tetraethers <=> Lipids | cytosol | - | - | 23915818, 16243780
pla_met: Polyamine | 0.179 Putrescine + 0.179 Spermidine + 0.5222 Spermine + 0.373 N4-Aminopropylspermidine + 2.9838 N4-Bis(aminopropyl)spermidine <=> Polyamine | cytosol | - | - | -
pro_met: protein dry weight | 15.2485 H2O + 15.2485 GTP + 0.5036 L-Alanyl-tRNA(Ala) + 0.6189 L-Lysine-tRNA (Lys) + 0.7682 L-Leucyl-tRNA(Leu) + 0.4047 L-Arginyl-tRNA(Arg) + 0.547 Glycyl-tRNA(Gly) + 0.1712 L-Methionyl-tRNA (Met) + 0.3718 L-Seryl-tRNA(Ser) + 0.6018 L-Valyl-tRNA(Val) + 0.3268 L-Prolyl-tRNA(Pro) + 0.3043 L-Tyrosyl-tRNA(Tyr) + 0.3351 L-Aspartyl-tRNA(Asp) + 0.6873 L-Glutamyl-tRNA(Glu) + 0.115 L-Histidyl-tRNA(His) + 0.3352 L-Threonyl-tRNA(Thr) + 0.0447 L-Cysteinyl-tRNA(Cys) + 0.6677 L-Isoleucyl-tRNA(Ile) + 0.2635 L-Asparaginyl-tRNA(Asn) + 0.3342 L-Phenylalanyl-tRNA(Phe) + 0.0914 L-Tryptophanyl-tRNA(Trp) + 0.1319 L-glutaminyl-tRNA(gln) <=> 15.2485 Phosphate + 15.2485 GDP + 0.3043 tRNA(Tyr) + 0.5036 tRNA(Ala) + 0.4047 tRNA(Arg) + 0.2635 tRNA(Asn) + 0.3351 tRNA(Asp) + 0.0447 tRNA(Cys) + 0.1319 tRNA(Gln) + 0.6873 tRNA(Glu) + 0.547 tRNA(Gly) + 0.115 tRNA(His) + 0.6677 tRNA(Ile) + 0.7682 tRNA(Leu) + 0.6189 tRNA(Lys) + 0.1712 tRNA(Met) + 0.3342 tRNA(Phe) + 0.3268 tRNA(Pro) + 0.3718 tRNA(Ser) + 0.3352 tRNA(Thr) + 0.0914 tRNA(Trp) + 0.6018 tRNA(Val) + Protein | cytosol | - | - | 11210495
rna_met: RNA dry weight | 3.9914 H2O + 4.6519 ATP + 0.4847 GTP + 0.3352 CTP + 0.5152 UTP <=> 3.9914 ADP + 3.9914 Phosphate + 1.9957 Diphosphate + RNA | cytosol | - | - | 11210495
trace_met: Trace element | 0.1595 NAD + 0.0073 NADH + 0.029 NADPH + 0.0073 NADP + 0.0004 Coenzyme A (CoA) + 0.0036 Flavin adenine dinucleotide oxidized (FAD) + 0.0725 AMP + 0.0073 Acetyl-CoA (AcCoA) + 0.2175 UDPglucose + 1.151 Sulfate + 0.0162 Thiamine diphosphate + 0.3272 Calcium + 0.0002 Succinyl-CoA (SucCoA) + 0.0073 5,6,7,8-Tetrahydrofolate (THF) + 12.2683 potassium + 1.3812 Chloride + 0.8179 Ammonium + 0.4907 Ferric ion, (Fe3+) <=> Trace elements | cytosol | - | - | -